# Amino sugar and nucleotide sugar metabolism - Enterococcus faecium T110
KEGG pathway eft00520
Organism: Enterococcus faecium T110 (Prokaryotes > Bacteria > Bacilli > Enterococcus)
Projected from a reference pathway through KEGG orthologs, so not all of it need apply to this organism.
Class: Metabolism > Glycan biosynthesis and metabolism

UDP-MurNAc biosynthesis, Fru-6P => UDP-MurNAc (module M00995, complete in this genome)
1. D-Fructose 6-phosphate => D-Glucosamine 6-phosphate. L-Glutamine + D-Fructose 6-phosphate <=> L-Glutamate + D-Glucosamine 6-phosphate (R00768, EC 2.6.1.16). Catalysed by glutamine---fructose-6-phosphate transaminase (isomerizing): M395_05845.
2. D-Glucosamine 6-phosphate <=> alpha-D-Glucosamine 1-phosphate. alpha-D-Glucosamine 1-phosphate <=> D-Glucosamine 6-phosphate (R02060, EC 5.4.2.10). Catalysed by phosphoglucosamine mutase: glmM (M395_05825).
3. alpha-D-Glucosamine 1-phosphate => N-Acetyl-alpha-D-glucosamine 1-phosphate. Acetyl-CoA + alpha-D-Glucosamine 1-phosphate <=> CoA + N-Acetyl-alpha-D-glucosamine 1-phosphate (R05332, EC 2.3.1.157). Catalysed by bifunctional UDP-N-acetylglucosamine pyrophosphorylase / glucosamine-1-phosphate N-acetyltransferase: glmU (M395_12350).
4. N-Acetyl-alpha-D-glucosamine 1-phosphate => UDP-N-acetyl-alpha-D-glucosamine. UTP + N-Acetyl-alpha-D-glucosamine 1-phosphate <=> Diphosphate + UDP-N-acetyl-alpha-D-glucosamine (R00416, EC 2.7.7.23). Catalysed by bifunctional UDP-N-acetylglucosamine pyrophosphorylase / glucosamine-1-phosphate N-acetyltransferase: glmU.
5. UDP-N-acetyl-alpha-D-glucosamine => UDP-N-acetyl-3-(1-carboxyvinyl)-D-glucosamine. Phosphoenolpyruvate + UDP-N-acetyl-alpha-D-glucosamine <=> UDP-N-acetyl-3-(1-carboxyvinyl)-D-glucosamine + Orthophosphate (R00660, EC 2.5.1.7). Catalysed by UDP-N-acetylglucosamine 1-carboxyvinyltransferase: M395_03915, M395_10135.
6. UDP-N-acetyl-3-(1-carboxyvinyl)-D-glucosamine => UDP-N-acetylmuramate. UDP-N-acetylmuramate + NAD+ <=> UDP-N-acetyl-3-(1-carboxyvinyl)-D-glucosamine + NADH + H+ (R03191, EC 1.3.1.98). Catalysed by UDP-N-acetylmuramate dehydrogenase: murB (M395_03310). Alternatively: UDP-N-acetylmuramate + NADP+ <=> UDP-N-acetyl-3-(1-carboxyvinyl)-D-glucosamine + NADPH + H+ (R03192, EC 1.3.1.98). Catalysed by UDP-N-acetylmuramate dehydrogenase: murB.

UDP-Glc biosynthesis, Glc => UDP-Glc (module M00549, complete in this genome)
1. alpha-D-Glucose => alpha-D-Glucose 6-phosphate. ATP + alpha-D-Glucose <=> ADP + alpha-D-Glucose 6-phosphate (R01786, EC 2.7.1.2). Catalysed by glucokinase: M395_05430.
2. alpha-D-Glucose 6-phosphate <=> D-Glucose 1-phosphate. D-Glucose 1-phosphate <=> alpha-D-Glucose 6-phosphate (R00959, EC 5.4.2.2). Catalysed by phosphoglucomutase: M395_04230.
3. D-Glucose 1-phosphate <=> UDP-glucose. UTP + D-Glucose 1-phosphate <=> Diphosphate + UDP-glucose (R00289, EC 2.7.7.9). Catalysed by UTP--glucose-1-phosphate uridylyltransferase: M395_04100, M395_10490.

UDP-Gal biosynthesis, Gal => UDP-Gal (module M00554, complete in this genome)
1. alpha-D-Galactose => alpha-D-Galactose 1-phosphate. ATP + alpha-D-Galactose <=> ADP + alpha-D-Galactose 1-phosphate (R01092, EC 2.7.1.6). Catalysed by galactokinase: M395_02320.
2. alpha-D-Galactose 1-phosphate <=> UDP-alpha-D-galactose. UDP-glucose + alpha-D-Galactose 1-phosphate <=> D-Glucose 1-phosphate + UDP-alpha-D-galactose (R00955, EC 2.7.7.12). Catalysed by UDPglucose--hexose-1-phosphate uridylyltransferase: M395_05460.

UDP-GlcA/GalA biosynthesis, UDP-Glc => UDP-GlcA => UDP-GalA (module M00999, complete in this genome)
1. UDP-glucose => UDP-glucuronate. UDP-glucose + H2O + 2 NAD+ <=> UDP-glucuronate + 2 NADH + 2 H+ (R00286, EC 1.1.1.22). Catalysed by UDPglucose 6-dehydrogenase: M395_04380.
2. UDP-glucuronate <=> UDP-D-galacturonate (R01385, EC 5.1.3.6). Catalysed by UDP-glucuronate 4-epimerase: M395_04375.

Further reactions
D-Fructose 6-phosphate <=> D-Mannose 6-phosphate. D-Mannose 6-phosphate <=> D-Fructose 6-phosphate (R00772, EC 5.3.1.8). Catalysed by mannose-6-phosphate isomerase: M395_10885.
UDP-glucose <=> UDP-alpha-D-galactose (R00291, EC 5.1.3.2). Catalysed by UDP-glucose 4-epimerase: M395_05455, M395_09145.
D-Glucosamine 6-phosphate => D-Fructose 6-phosphate. D-Glucosamine 6-phosphate + H2O <=> D-Fructose 6-phosphate + Ammonia (R00765, EC 3.5.99.6). Catalysed by glucosamine-6-phosphate deaminase: M395_11350.
Chitin => N-Acetyl-D-glucosamine. Chitin + H2O <=> N-Acetyl-D-glucosamine + Chitin (R01206, EC 3.2.1.14). Catalysed by chitinase: M395_03555, M395_06390, M395_10500.
N-Acetyl-D-mannosamine 6-phosphate <=> N-Acetyl-D-glucosamine 6-phosphate. N-Acetyl-D-glucosamine 6-phosphate <=> N-Acetyl-D-mannosamine 6-phosphate (R02087, EC 5.1.3.9). Catalysed by N-acylglucosamine-6-phosphate 2-epimerase: M395_08750.
N-Acetyl-D-glucosamine 6-phosphate => D-Glucosamine 6-phosphate. N-Acetyl-D-glucosamine 6-phosphate + H2O <=> D-Glucosamine 6-phosphate + Acetate (R02059, EC 3.5.1.25). Catalysed by N-acetylglucosamine-6-phosphate deacetylase: M395_07395.
N-Acetyl-D-glucosamine => N-Acetyl-D-glucosamine 6-phosphate. Protein N(pi)-phospho-L-histidine + N-Acetyl-D-glucosamine <=> Protein histidine + N-Acetyl-D-glucosamine 6-phosphate (R05199, EC 2.7.1.193). Catalysed by N-acetylglucosamine PTS system EIICBA or EIICB component: M395_12570.
Chitin => Chitobiose. Chitin + H2O <=> Chitobiose + Chitin (R02334, EC 3.2.1.14). Catalysed by chitinase: M395_03555, M395_06390, M395_10500.
N-Acetylmuramic acid 6-phosphate <=> N-Acetyl-D-glucosamine 6-phosphate. (R)-Lactate + N-Acetyl-D-glucosamine 6-phosphate <=> N-Acetylmuramic acid 6-phosphate + H2O (R08555, EC 4.2.1.126). Catalysed by N-acetylmuramic acid 6-phosphate etherase: murQ (M395_03155).
alpha-D-Glucose 6-phosphate <=> beta-D-Fructose 6-phosphate (R02740, EC 5.3.1.9). Catalysed by glucose-6-phosphate isomerase: pgi (M395_05130).
alpha-D-Glucose 6-phosphate <=> D-Fructose 6-phosphate (R13199, EC 5.3.1.9). Catalysed by glucose-6-phosphate isomerase: pgi.
1,4-beta-D-Xylan => D-Xylose. D-Xylose + 1,4-beta-D-Xylan <=> 1,4-beta-D-Xylan + H2O (R01433, EC 3.2.1.37). Catalysed by xylan 1,4-beta-xylosidase: M395_11750.
D-Mannose => D-Mannose 6-phosphate. Protein N(pi)-phospho-L-histidine + D-Mannose <=> Protein histidine + D-Mannose 6-phosphate (R02630, EC 2.7.1.191). Catalysed by mannose PTS system EIIA component: M395_08965, M395_04450, M395_01080; mannose PTS system EIIAB component: M395_09550, M395_09545, M395_11270, M395_08975; mannose PTS system EIIC component: M395_11265, M395_08275, M395_04440, M395_09540, M395_01090; mannose PTS system EIID component: M395_04445, M395_11260, M395_09535.
D-Fructose => D-Fructose 6-phosphate. ATP + D-Fructose <=> ADP + D-Fructose 6-phosphate (R00760, EC 2.7.1.4). Catalysed by fructokinase: M395_11860.
D-Glucose => alpha-D-Glucose 6-phosphate. Protein N(pi)-phospho-L-histidine + D-Glucose <=> Protein histidine + alpha-D-Glucose 6-phosphate (R02738, EC 2.7.1.199). Catalysed by maltose/glucose PTS system EIICB component: M395_06830.

Modules complete in this genome
UDP-Glc biosynthesis, Glc => UDP-Glc (M00549)
UDP-Gal biosynthesis, Gal => UDP-Gal (M00554)
UDP-GlcNAc biosynthesis, prokaryotes, Fru-6P => UDP-GlcNAc (M00909)
UDP-MurNAc biosynthesis, Fru-6P => UDP-MurNAc (M00995)
UDP-GlcA/GalA biosynthesis, UDP-Glc => UDP-GlcA => UDP-GalA (M00999)
